Cardiolipin Biosynthesis CL(15:0/16:0/i-18:0/21:0) (SMP0635765)

Organism: Rattus norvegicus
Category: Metabolite Pathway / Metabolic
Propagated by homology from SMP0204861

Summary:
Cardiolipin (CL) is an important component of the inner mitochondrial membrane where it constitutes about 20% of the total lipid composition. It is essential for the optimal function of numerous enzymes that are involved in mitochondrial energy metabolism (Wikipedia). Cardiolipin biosynthesis occurs mainly in the mitochondria, but there also exists an alternative synthesis route for CDP-diacylglycerol that takes place in the endoplasmic reticulum. This second route may supplement this pathway. All membrane-localized enzymes are coloured dark green in the image. First, dihydroxyacetone phosphate (or glycerone phosphate) from glycolysis is used by the cytosolic enzyme glycerol-3-phosphate dehydrogenase [NAD(+)] to synthesize sn-glycerol 3-phosphate. Second, the mitochondrial outer membrane enzyme glycerol-3-phosphate acyltransferase esterifies an acyl-group to the sn-1 position of sn-glycerol 3-phosphate to form 1-acyl-sn-glycerol 3-phosphate (lysophosphatidic acid or LPA). Third, the enzyme 1-acyl-sn-glycerol-3-phosphate acyltransferase converts LPA into phosphatidic acid (PA or 1,2-diacyl-sn-glycerol 3-phosphate) by esterifying an acyl-group to the sn-2 position of the glycerol backbone. PA is then transferred to the inner mitochondrial membrane to continue cardiolipin synthesis. Fourth, magnesium-dependent phosphatidate cytidylyltransferase catalyzes the conversion of PA into CDP-diacylglycerol. Fifth, CDP-diacylglycerol--glycerol-3-phosphate 3-phosphatidyltransferase synthesizes phosphatidylglycerophosphate (PGP). Sixth, phosphatidylglycerophosphatase and protein-tyrosine phosphatase dephosphorylates PGP to form phosphatidylglycerol (PG). Last, cardiolipin synthase catalyzes the synthesis of cardiolipin by transferring a phosphatidyl group from a second CDP-diacylglycerol to PG. It requires a divalent metal cation cofactor.

References:
PMID 15057822, PMID 22673903, PMID 15489334, PMID 15632090